One subsystem of SRR9206456.asm1 (Gibbons-Lab/2021_microbiome_course_data), a genome-scale metabolic model of an organism or community that the file does not name: 7 reactions and 6 genes.
The model file names no subsystems; reactions are grouped by the subsystem or pathway that their identifiers have in BiGG, VMH, KEGG or MetaCyc, so a group may be only a fragment of its pathway.

reaction | equation | compartment | EC | gene rule | PMID
Dihydrodipicolinate reductase (NADH) reversible | 2,3-Dihydrodipicolinate + H+ + NADH -> NAD+ + 2,3,4,5-Tetrahydrodipicolinate | cytosol | 1.3.1.26 | k141_35_9 | -
L-2,3,4,5-tetrahydrodipicolinate N2-acetyltransferase | Acetyl-CoA + H2O + 2,3,4,5-Tetrahydrodipicolinate <-> CoA + N-Acetyl-L-2-amino-6-oxopimelate | cytosol | 2.3.1.-, 2.3.1.89 | k141_49_308 or k141_60_18 | -
E N-acetyl-L,L-diaminopimelate aminotransferase | L-Glutamate + N-Acetyl-L-2-amino-6-oxopimelate <-> 2-Oxoglutarate + N6-Acetyl-LL-2,6-diaminoheptanedioate | cytosol | 2.6.1.- | k141_76_16 | -
AACT | Acetyl-CoA + 2-Oxoglutarate + H2O + 2 H+ <-> CoA + 2 Hydroxybutane 1 2 4 tricarboxylate C7H7O7 | cytosol | - | k141_26_23 | -
HCITI | 2 Hydroxybutane 1 2 4 tricarboxylate C7H7O7 <-> Homoisocitrate C7H7O7 | cytosol | - | - | -
HICITD | Homoisocitrate C7H7O7 + NAD+ <-> 2 Oxoadipate + CO2 + 3 H+ + NADH | cytosol | - | k141_26_23 | -
N-acetyl-L,L-diaminopimelate deacetylase | H2O + N6-Acetyl-LL-2,6-diaminoheptanedioate <-> LL-2,6-Diaminoheptanedioate + Acetate | cytosol | 3.5.1.47 | k141_80_48 | -

Genes: k141_26_23, k141_76_16, k141_80_48, k141_35_9, k141_49_308, k141_60_18

Subsystem: Lysine biosynthesis